One subsystem of Phenylobacterium-zucineum (paromita98/RECONSTRUCTION-OF-GENOME-SCALE-METABOLIC-MODEL), a genome-scale metabolic model of Phenylobacterium zucineum: 3 reactions and 2 genes.

reaction | equation | compartment | EC | gene rule | PMID
ATP:sulfate adenylyltransferase | ATP + Sulfate ⇌ PPi + APS | cytosol | 2.7.7.4 | NC_011144_1_2565279_2566178 and NC_011144_1_2566181_2568061 | -
AMP,sulfite:glutathione-disulfide oxidoreductase (adenosine-5'-phosphosulfate-forming) | 2 GSH + APS → H+ + Oxidized glutathione + AMP + Sulfite | cytosol | 1.8.4.9 | - | -
ATP:selenate adenylyltransferase | ATP + Selenate → H+ + PPi + Adenylylselenate | cytosol | 2.7.7.4 | NC_011144_1_2565279_2566178 and NC_011144_1_2566181_2568061 | -

Genes: NC_011144_1_2565279_2566178, NC_011144_1_2566181_2568061

Subsystem: selenate reduction